burmodel (karthik1290/Metrec): genome-scale metabolic model of an organism or community that the file does not name
File burmodel.xml in the GitHub repository karthik1290/Metrec.

The model has 959 reactions, 832 metabolites and 1026 genes. Metabolites by compartment: cytoplasm or cytosol 744, extracellular or Extraorganism 88.

Subsystems (reactions, genes):
- Exchange: 959, 1026

Biomass reaction ! bcj biomass: 179 NAD+ + 4 NADH + 5993763 ATP + 1669 dATP + 17 CoA + 1967 pg161 + 546 clpn161 + 10 Succinyl-CoA + 5493763 H2O + 39704 L-Valine + 23386 L-Glutamate + 11 NADP+ + 34 NADPH + 69967 L-Alanine + 15122 UTP + 18374 L-Phenylalanine + 1669 dTTP + 4824 pg181 + 1340 clpn181 + 12330 L-Tyrosine + 22 Tetrahydrofolate + 15486 CTP + 17190 L-Glutamine + 26830 L-Proline + 26723 L-Serine + 7151 L-Tryptophan + 42620 Glycine + 51607 L-Leucine + 29734 L-Aspartate + 28231 L-Threonine + 22 Dihydrofolate + 22 Folic acid + 20296 GTP + 22 Ubiquinone-8 + 22 FAD + 3374 dCTP + 4325 pg160 + 1201 clpn160 + 3374 dGTP + 11965 L-Histidine + 13237 L-Asparagine + 3327 Putrescine + 22637 L-Isoleucine + 22 Pyridoxal phosphate + 37291 L-Arginine + 11429 L-Methionine + 815 BCJ_acolipa + 20100 pe181 + 14225 L-Lysine + 7221 pe170cyc + 22 FMN + 4673 L-Cysteine + 1733 pg170cyc + 22 Riboflavin + 8196 pe161 + 481 clpn170cyc + 286 clpn190cyc + 15419 Glycogen + 674 Spermidine + 1030 pg190cyc + 915 Ornithine lipid (3-OH-14:0 2-OH-18:1) + 18020 pe160 + 4293 pe190cyc + 22 Heme + 2523 peptido_EC + 915 Ornithine lipid (3-OH-16:0 2-OH-18:1) => 5981000 H+ + 5981000 ADP + 73754 Diphosphate + 5977673 Orthophosphate + 100000 Power